Reactions with no subsystem in Saccharomyces cerevisiae S288C (part 101 of 132)
Subsystem of modelSCE_Insulin (edkerk/pcSecYeastSpecies), a genome-scale metabolic model of Saccharomyces cerevisiae S288C. It holds 21258 reactions and 874 genes.

18531. r_YHR163W_peptide_translation
   1002 H2O + 501 ATP + 501 GTP + 16 Ala-tRNA(Ala) + 8 Arg-tRNA(Arg) + 9 Asn-tRNA(Asn) + 17 Asp-tRNA(Asp) + 4 Cys-tRNA(Cys) + 10 Gln-tRNA(Gln) + 17 Glu-tRNA(Glu) + 13 Gly-tRNA(Gly) + 5 His-tRNA(His) + 10 Ile-tRNA(Ile) + 25 Leu-tRNA(Leu) + 19 Lys-tRNA(Lys) + 4 Met-tRNA(Met) + 13 Phe-tRNA(Phe) + 12 Pro-tRNA(Pro) + 24 Ser-tRNA(Ser) + 14 Thr-tRNA(Thr) + 4 Trp-tRNA(Trp) + 6 Tyr-tRNA(Tyr) + 20 Val-tRNA(Val) → 1002 H+ + 1002 phosphate + 501 ADP + 501 GDP + 16 tRNA(Ala) + 8 tRNA(Arg) + 9 tRNA(Asn) + 17 tRNA(Asp) + 4 tRNA(Cys) + 10 tRNA(Gln) + 17 tRNA(Glu) + 13 tRNA(Gly) + 5 tRNA(His) + 10 tRNA(Ile) + 25 tRNA(Leu) + 19 tRNA(Lys) + 4 tRNA(Met) + 13 tRNA(Phe) + 12 tRNA(Pro) + 24 tRNA(Ser) + 14 tRNA(Thr) + 4 tRNA(Trp) + 6 tRNA(Tyr) + 20 tRNA(Val) + YHR163W_peptide  (cytoplasm)

18532. r_YHR174W_peptide_translation
   1754 H2O + 877 ATP + 877 GTP + 58 Ala-tRNA(Ala) + 14 Arg-tRNA(Arg) + 21 Asn-tRNA(Asn) + 30 Asp-tRNA(Asp) + Cys-tRNA(Cys) + 9 Gln-tRNA(Gln) + 28 Glu-tRNA(Glu) + 35 Gly-tRNA(Gly) + 10 His-tRNA(His) + 20 Ile-tRNA(Ile) + 38 Leu-tRNA(Leu) + 35 Lys-tRNA(Lys) + 11 Met-tRNA(Met) + 15 Phe-tRNA(Phe) + 13 Pro-tRNA(Pro) + 30 Ser-tRNA(Ser) + 20 Thr-tRNA(Thr) + 5 Trp-tRNA(Trp) + 10 Tyr-tRNA(Tyr) + 35 Val-tRNA(Val) → 1754 H+ + 1754 phosphate + 877 ADP + 877 GDP + 58 tRNA(Ala) + 14 tRNA(Arg) + 21 tRNA(Asn) + 30 tRNA(Asp) + tRNA(Cys) + 9 tRNA(Gln) + 28 tRNA(Glu) + 35 tRNA(Gly) + 10 tRNA(His) + 20 tRNA(Ile) + 38 tRNA(Leu) + 35 tRNA(Lys) + 11 tRNA(Met) + 15 tRNA(Phe) + 13 tRNA(Pro) + 30 tRNA(Ser) + 20 tRNA(Thr) + 5 tRNA(Trp) + 10 tRNA(Tyr) + 35 tRNA(Val) + YHR174W_peptide  (cytoplasm)

18533. r_YHR183W_peptide_translation
   1962 H2O + 981 ATP + 981 GTP + 47 Ala-tRNA(Ala) + 21 Arg-tRNA(Arg) + 21 Asn-tRNA(Asn) + 31 Asp-tRNA(Asp) + 7 Cys-tRNA(Cys) + 14 Gln-tRNA(Gln) + 27 Glu-tRNA(Glu) + 47 Gly-tRNA(Gly) + 9 His-tRNA(His) + 36 Ile-tRNA(Ile) + 42 Leu-tRNA(Leu) + 33 Lys-tRNA(Lys) + 12 Met-tRNA(Met) + 22 Phe-tRNA(Phe) + 21 Pro-tRNA(Pro) + 30 Ser-tRNA(Ser) + 19 Thr-tRNA(Thr) + 8 Trp-tRNA(Trp) + 15 Tyr-tRNA(Tyr) + 28 Val-tRNA(Val) → 1962 H+ + 1962 phosphate + 981 ADP + 981 GDP + 47 tRNA(Ala) + 21 tRNA(Arg) + 21 tRNA(Asn) + 31 tRNA(Asp) + 7 tRNA(Cys) + 14 tRNA(Gln) + 27 tRNA(Glu) + 47 tRNA(Gly) + 9 tRNA(His) + 36 tRNA(Ile) + 42 tRNA(Leu) + 33 tRNA(Lys) + 12 tRNA(Met) + 22 tRNA(Phe) + 21 tRNA(Pro) + 30 tRNA(Ser) + 19 tRNA(Thr) + 8 tRNA(Trp) + 15 tRNA(Tyr) + 28 tRNA(Val) + YHR183W_peptide  (cytoplasm)

18534. r_YHR190W_peptide_translation
   1782 H2O + 891 ATP + 891 GTP + 21 Ala-tRNA(Ala) + 18 Arg-tRNA(Arg) + 22 Asn-tRNA(Asn) + 27 Asp-tRNA(Asp) + 8 Cys-tRNA(Cys) + 18 Gln-tRNA(Gln) + 33 Glu-tRNA(Glu) + 16 Gly-tRNA(Gly) + 14 His-tRNA(His) + 32 Ile-tRNA(Ile) + 64 Leu-tRNA(Leu) + 29 Lys-tRNA(Lys) + 12 Met-tRNA(Met) + 22 Phe-tRNA(Phe) + 16 Pro-tRNA(Pro) + 21 Ser-tRNA(Ser) + 20 Thr-tRNA(Thr) + 3 Trp-tRNA(Trp) + 23 Tyr-tRNA(Tyr) + 26 Val-tRNA(Val) → 1782 H+ + 1782 phosphate + 891 ADP + 891 GDP + 21 tRNA(Ala) + 18 tRNA(Arg) + 22 tRNA(Asn) + 27 tRNA(Asp) + 8 tRNA(Cys) + 18 tRNA(Gln) + 33 tRNA(Glu) + 16 tRNA(Gly) + 14 tRNA(His) + 32 tRNA(Ile) + 64 tRNA(Leu) + 29 tRNA(Lys) + 12 tRNA(Met) + 22 tRNA(Phe) + 16 tRNA(Pro) + 21 tRNA(Ser) + 20 tRNA(Thr) + 3 tRNA(Trp) + 23 tRNA(Tyr) + 26 tRNA(Val) + YHR190W_peptide  (cytoplasm)

18535. r_YHR201C_peptide_translation
   1594 H2O + 797 ATP + 797 GTP + 18 Ala-tRNA(Ala) + 19 Arg-tRNA(Arg) + 22 Asn-tRNA(Asn) + 26 Asp-tRNA(Asp) + 5 Cys-tRNA(Cys) + 15 Gln-tRNA(Gln) + 34 Glu-tRNA(Glu) + 24 Gly-tRNA(Gly) + 7 His-tRNA(His) + 27 Ile-tRNA(Ile) + 43 Leu-tRNA(Leu) + 32 Lys-tRNA(Lys) + 9 Met-tRNA(Met) + 15 Phe-tRNA(Phe) + 9 Pro-tRNA(Pro) + 35 Ser-tRNA(Ser) + 9 Thr-tRNA(Thr) + 3 Trp-tRNA(Trp) + 14 Tyr-tRNA(Tyr) + 32 Val-tRNA(Val) → 1594 H+ + 1594 phosphate + 797 ADP + 797 GDP + 18 tRNA(Ala) + 19 tRNA(Arg) + 22 tRNA(Asn) + 26 tRNA(Asp) + 5 tRNA(Cys) + 15 tRNA(Gln) + 34 tRNA(Glu) + 24 tRNA(Gly) + 7 tRNA(His) + 27 tRNA(Ile) + 43 tRNA(Leu) + 32 tRNA(Lys) + 9 tRNA(Met) + 15 tRNA(Phe) + 9 tRNA(Pro) + 35 tRNA(Ser) + 9 tRNA(Thr) + 3 tRNA(Trp) + 14 tRNA(Tyr) + 32 tRNA(Val) + YHR201C_peptide  (cytoplasm)

18536. r_YHR208W_peptide_translation
   1578 H2O + 789 ATP + 789 GTP + 30 Ala-tRNA(Ala) + 17 Arg-tRNA(Arg) + 19 Asn-tRNA(Asn) + 15 Asp-tRNA(Asp) + 4 Cys-tRNA(Cys) + 15 Gln-tRNA(Gln) + 23 Glu-tRNA(Glu) + 34 Gly-tRNA(Gly) + 6 His-tRNA(His) + 21 Ile-tRNA(Ile) + 40 Leu-tRNA(Leu) + 28 Lys-tRNA(Lys) + 8 Met-tRNA(Met) + 14 Phe-tRNA(Phe) + 26 Pro-tRNA(Pro) + 17 Ser-tRNA(Ser) + 32 Thr-tRNA(Thr) + 8 Trp-tRNA(Trp) + 15 Tyr-tRNA(Tyr) + 22 Val-tRNA(Val) → 1578 H+ + 1578 phosphate + 789 ADP + 789 GDP + 30 tRNA(Ala) + 17 tRNA(Arg) + 19 tRNA(Asn) + 15 tRNA(Asp) + 4 tRNA(Cys) + 15 tRNA(Gln) + 23 tRNA(Glu) + 34 tRNA(Gly) + 6 tRNA(His) + 21 tRNA(Ile) + 40 tRNA(Leu) + 28 tRNA(Lys) + 8 tRNA(Met) + 14 tRNA(Phe) + 26 tRNA(Pro) + 17 tRNA(Ser) + 32 tRNA(Thr) + 8 tRNA(Trp) + 15 tRNA(Tyr) + 22 tRNA(Val) + YHR208W_peptide  (cytoplasm)

18537. r_YHR215W_peptide_translation
   1874 H2O + 937 ATP + 937 GTP + 29 Ala-tRNA(Ala) + 15 Arg-tRNA(Arg) + 33 Asn-tRNA(Asn) + 33 Asp-tRNA(Asp) + 9 Cys-tRNA(Cys) + 16 Gln-tRNA(Gln) + 24 Glu-tRNA(Glu) + 30 Gly-tRNA(Gly) + 9 His-tRNA(His) + 23 Ile-tRNA(Ile) + 35 Leu-tRNA(Leu) + 25 Lys-tRNA(Lys) + 9 Met-tRNA(Met) + 26 Phe-tRNA(Phe) + 13 Pro-tRNA(Pro) + 39 Ser-tRNA(Ser) + 37 Thr-tRNA(Thr) + 7 Trp-tRNA(Trp) + 28 Tyr-tRNA(Tyr) + 28 Val-tRNA(Val) → 1874 H+ + 1874 phosphate + 937 ADP + 937 GDP + 29 tRNA(Ala) + 15 tRNA(Arg) + 33 tRNA(Asn) + 33 tRNA(Asp) + 9 tRNA(Cys) + 16 tRNA(Gln) + 24 tRNA(Glu) + 30 tRNA(Gly) + 9 tRNA(His) + 23 tRNA(Ile) + 35 tRNA(Leu) + 25 tRNA(Lys) + 9 tRNA(Met) + 26 tRNA(Phe) + 13 tRNA(Pro) + 39 tRNA(Ser) + 37 tRNA(Thr) + 7 tRNA(Trp) + 28 tRNA(Tyr) + 28 tRNA(Val) + YHR215W_peptide  (cytoplasm)

18538. r_YHR216W_peptide_translation
   2098 H2O + 1049 ATP + 1049 GTP + 36 Ala-tRNA(Ala) + 23 Arg-tRNA(Arg) + 29 Asn-tRNA(Asn) + 26 Asp-tRNA(Asp) + 8 Cys-tRNA(Cys) + 21 Gln-tRNA(Gln) + 25 Glu-tRNA(Glu) + 53 Gly-tRNA(Gly) + 7 His-tRNA(His) + 29 Ile-tRNA(Ile) + 50 Leu-tRNA(Leu) + 34 Lys-tRNA(Lys) + 21 Met-tRNA(Met) + 18 Phe-tRNA(Phe) + 16 Pro-tRNA(Pro) + 39 Ser-tRNA(Ser) + 35 Thr-tRNA(Thr) + Trp-tRNA(Trp) + 13 Tyr-tRNA(Tyr) + 40 Val-tRNA(Val) → 2098 H+ + 2098 phosphate + 1049 ADP + 1049 GDP + 36 tRNA(Ala) + 23 tRNA(Arg) + 29 tRNA(Asn) + 26 tRNA(Asp) + 8 tRNA(Cys) + 21 tRNA(Gln) + 25 tRNA(Glu) + 53 tRNA(Gly) + 7 tRNA(His) + 29 tRNA(Ile) + 50 tRNA(Leu) + 34 tRNA(Lys) + 21 tRNA(Met) + 18 tRNA(Phe) + 16 tRNA(Pro) + 39 tRNA(Ser) + 35 tRNA(Thr) + tRNA(Trp) + 13 tRNA(Tyr) + 40 tRNA(Val) + YHR216W_peptide  (cytoplasm)

18539. r_YIL002C_peptide_translation
   3790 H2O + 1895 ATP + 1895 GTP + 38 Ala-tRNA(Ala) + 44 Arg-tRNA(Arg) + 39 Asn-tRNA(Asn) + 62 Asp-tRNA(Asp) + 10 Cys-tRNA(Cys) + 28 Gln-tRNA(Gln) + 67 Glu-tRNA(Glu) + 51 Gly-tRNA(Gly) + 18 His-tRNA(His) + 75 Ile-tRNA(Ile) + 84 Leu-tRNA(Leu) + 78 Lys-tRNA(Lys) + 14 Met-tRNA(Met) + 48 Phe-tRNA(Phe) + 38 Pro-tRNA(Pro) + 86 Ser-tRNA(Ser) + 49 Thr-tRNA(Thr) + 13 Trp-tRNA(Trp) + 45 Tyr-tRNA(Tyr) + 60 Val-tRNA(Val) → 3790 H+ + 3790 phosphate + 1895 ADP + 1895 GDP + 38 tRNA(Ala) + 44 tRNA(Arg) + 39 tRNA(Asn) + 62 tRNA(Asp) + 10 tRNA(Cys) + 28 tRNA(Gln) + 67 tRNA(Glu) + 51 tRNA(Gly) + 18 tRNA(His) + 75 tRNA(Ile) + 84 tRNA(Leu) + 78 tRNA(Lys) + 14 tRNA(Met) + 48 tRNA(Phe) + 38 tRNA(Pro) + 86 tRNA(Ser) + 49 tRNA(Thr) + 13 tRNA(Trp) + 45 tRNA(Tyr) + 60 tRNA(Val) + YIL002C_peptide  (cytoplasm)

18540. r_YIL006W_peptide_translation
   1498 H2O + 749 ATP + 749 GTP + 25 Ala-tRNA(Ala) + 18 Arg-tRNA(Arg) + 13 Asn-tRNA(Asn) + 11 Asp-tRNA(Asp) + 5 Cys-tRNA(Cys) + 17 Gln-tRNA(Gln) + 18 Glu-tRNA(Glu) + 22 Gly-tRNA(Gly) + 10 His-tRNA(His) + 27 Ile-tRNA(Ile) + 39 Leu-tRNA(Leu) + 16 Lys-tRNA(Lys) + 10 Met-tRNA(Met) + 24 Phe-tRNA(Phe) + 21 Pro-tRNA(Pro) + 31 Ser-tRNA(Ser) + 28 Thr-tRNA(Thr) + 3 Trp-tRNA(Trp) + 16 Tyr-tRNA(Tyr) + 20 Val-tRNA(Val) → 1498 H+ + 1498 phosphate + 749 ADP + 749 GDP + 25 tRNA(Ala) + 18 tRNA(Arg) + 13 tRNA(Asn) + 11 tRNA(Asp) + 5 tRNA(Cys) + 17 tRNA(Gln) + 18 tRNA(Glu) + 22 tRNA(Gly) + 10 tRNA(His) + 27 tRNA(Ile) + 39 tRNA(Leu) + 16 tRNA(Lys) + 10 tRNA(Met) + 24 tRNA(Phe) + 21 tRNA(Pro) + 31 tRNA(Ser) + 28 tRNA(Thr) + 3 tRNA(Trp) + 16 tRNA(Tyr) + 20 tRNA(Val) + YIL006W_peptide  (cytoplasm)

18541. r_YIL009W_peptide_translation
   2782 H2O + 1391 ATP + 1391 GTP + 45 Ala-tRNA(Ala) + 28 Arg-tRNA(Arg) + 29 Asn-tRNA(Asn) + 29 Asp-tRNA(Asp) + 10 Cys-tRNA(Cys) + 13 Gln-tRNA(Gln) + 49 Glu-tRNA(Glu) + 51 Gly-tRNA(Gly) + 16 His-tRNA(His) + 56 Ile-tRNA(Ile) + 52 Leu-tRNA(Leu) + 67 Lys-tRNA(Lys) + 19 Met-tRNA(Met) + 28 Phe-tRNA(Phe) + 28 Pro-tRNA(Pro) + 44 Ser-tRNA(Ser) + 34 Thr-tRNA(Thr) + 11 Trp-tRNA(Trp) + 27 Tyr-tRNA(Tyr) + 59 Val-tRNA(Val) → 2782 H+ + 2782 phosphate + 1391 ADP + 1391 GDP + 45 tRNA(Ala) + 28 tRNA(Arg) + 29 tRNA(Asn) + 29 tRNA(Asp) + 10 tRNA(Cys) + 13 tRNA(Gln) + 49 tRNA(Glu) + 51 tRNA(Gly) + 16 tRNA(His) + 56 tRNA(Ile) + 52 tRNA(Leu) + 67 tRNA(Lys) + 19 tRNA(Met) + 28 tRNA(Phe) + 28 tRNA(Pro) + 44 tRNA(Ser) + 34 tRNA(Thr) + 11 tRNA(Trp) + 27 tRNA(Tyr) + 59 tRNA(Val) + YIL009W_peptide  (cytoplasm)

18542. r_YIL010W_peptide_translation
   866 H2O + 433 ATP + 433 GTP + 14 Ala-tRNA(Ala) + 12 Arg-tRNA(Arg) + 11 Asn-tRNA(Asn) + 10 Asp-tRNA(Asp) + 2 Cys-tRNA(Cys) + 7 Gln-tRNA(Gln) + 19 Glu-tRNA(Glu) + 10 Gly-tRNA(Gly) + 3 His-tRNA(His) + 12 Ile-tRNA(Ile) + 18 Leu-tRNA(Leu) + 25 Lys-tRNA(Lys) + 3 Met-tRNA(Met) + 10 Phe-tRNA(Phe) + 12 Pro-tRNA(Pro) + 20 Ser-tRNA(Ser) + 8 Thr-tRNA(Thr) + 4 Tyr-tRNA(Tyr) + 16 Val-tRNA(Val) → 866 H+ + 866 phosphate + 433 ADP + 433 GDP + 14 tRNA(Ala) + 12 tRNA(Arg) + 11 tRNA(Asn) + 10 tRNA(Asp) + 2 tRNA(Cys) + 7 tRNA(Gln) + 19 tRNA(Glu) + 10 tRNA(Gly) + 3 tRNA(His) + 12 tRNA(Ile) + 18 tRNA(Leu) + 25 tRNA(Lys) + 3 tRNA(Met) + 10 tRNA(Phe) + 12 tRNA(Pro) + 20 tRNA(Ser) + 8 tRNA(Thr) + 4 tRNA(Tyr) + 16 tRNA(Val) + YIL010W_peptide  (cytoplasm)

18543. r_YIL013C_peptide_translation
   5650 H2O + 2825 ATP + 2825 GTP + 80 Ala-tRNA(Ala) + 50 Arg-tRNA(Arg) + 71 Asn-tRNA(Asn) + 67 Asp-tRNA(Asp) + 33 Cys-tRNA(Cys) + 51 Gln-tRNA(Gln) + 69 Glu-tRNA(Glu) + 69 Gly-tRNA(Gly) + 35 His-tRNA(His) + 98 Ile-tRNA(Ile) + 143 Leu-tRNA(Leu) + 76 Lys-tRNA(Lys) + 33 Met-tRNA(Met) + 98 Phe-tRNA(Phe) + 52 Pro-tRNA(Pro) + 124 Ser-tRNA(Ser) + 86 Thr-tRNA(Thr) + 20 Trp-tRNA(Trp) + 65 Tyr-tRNA(Tyr) + 92 Val-tRNA(Val) → 5650 H+ + 5650 phosphate + 2825 ADP + 2825 GDP + 80 tRNA(Ala) + 50 tRNA(Arg) + 71 tRNA(Asn) + 67 tRNA(Asp) + 33 tRNA(Cys) + 51 tRNA(Gln) + 69 tRNA(Glu) + 69 tRNA(Gly) + 35 tRNA(His) + 98 tRNA(Ile) + 143 tRNA(Leu) + 76 tRNA(Lys) + 33 tRNA(Met) + 98 tRNA(Phe) + 52 tRNA(Pro) + 124 tRNA(Ser) + 86 tRNA(Thr) + 20 tRNA(Trp) + 65 tRNA(Tyr) + 92 tRNA(Val) + YIL013C_peptide  (cytoplasm)

18544. r_YIL020C_peptide_translation
   1050 H2O + 525 ATP + 525 GTP + 11 Ala-tRNA(Ala) + 10 Arg-tRNA(Arg) + 11 Asn-tRNA(Asn) + 23 Asp-tRNA(Asp) + 8 Cys-tRNA(Cys) + 10 Gln-tRNA(Gln) + 17 Glu-tRNA(Glu) + 22 Gly-tRNA(Gly) + 6 His-tRNA(His) + 12 Ile-tRNA(Ile) + 30 Leu-tRNA(Leu) + 24 Lys-tRNA(Lys) + 3 Met-tRNA(Met) + 11 Phe-tRNA(Phe) + 4 Pro-tRNA(Pro) + 13 Ser-tRNA(Ser) + 15 Thr-tRNA(Thr) + 7 Trp-tRNA(Trp) + 6 Tyr-tRNA(Tyr) + 19 Val-tRNA(Val) → 1050 H+ + 1050 phosphate + 525 ADP + 525 GDP + 11 tRNA(Ala) + 10 tRNA(Arg) + 11 tRNA(Asn) + 23 tRNA(Asp) + 8 tRNA(Cys) + 10 tRNA(Gln) + 17 tRNA(Glu) + 22 tRNA(Gly) + 6 tRNA(His) + 12 tRNA(Ile) + 30 tRNA(Leu) + 24 tRNA(Lys) + 3 tRNA(Met) + 11 tRNA(Phe) + 4 tRNA(Pro) + 13 tRNA(Ser) + 15 tRNA(Thr) + 7 tRNA(Trp) + 6 tRNA(Tyr) + 19 tRNA(Val) + YIL020C_peptide  (cytoplasm)

18545. r_YIL023C_peptide_translation
   1390 H2O + 695 ATP + 695 GTP + 29 Ala-tRNA(Ala) + 7 Arg-tRNA(Arg) + 12 Asn-tRNA(Asn) + 11 Asp-tRNA(Asp) + 4 Cys-tRNA(Cys) + 11 Gln-tRNA(Gln) + 11 Glu-tRNA(Glu) + 25 Gly-tRNA(Gly) + 20 His-tRNA(His) + 29 Ile-tRNA(Ile) + 41 Leu-tRNA(Leu) + 11 Lys-tRNA(Lys) + 11 Met-tRNA(Met) + 22 Phe-tRNA(Phe) + 11 Pro-tRNA(Pro) + 39 Ser-tRNA(Ser) + 21 Thr-tRNA(Thr) + 2 Trp-tRNA(Trp) + 6 Tyr-tRNA(Tyr) + 24 Val-tRNA(Val) → 1390 H+ + 1390 phosphate + 695 ADP + 695 GDP + 29 tRNA(Ala) + 7 tRNA(Arg) + 12 tRNA(Asn) + 11 tRNA(Asp) + 4 tRNA(Cys) + 11 tRNA(Gln) + 11 tRNA(Glu) + 25 tRNA(Gly) + 20 tRNA(His) + 29 tRNA(Ile) + 41 tRNA(Leu) + 11 tRNA(Lys) + 11 tRNA(Met) + 22 tRNA(Phe) + 11 tRNA(Pro) + 39 tRNA(Ser) + 21 tRNA(Thr) + 2 tRNA(Trp) + 6 tRNA(Tyr) + 24 tRNA(Val) + YIL023C_peptide  (cytoplasm)

18546. r_YIL043C_peptide_translation
   1142 H2O + 571 ATP + 571 GTP + 14 Ala-tRNA(Ala) + 10 Arg-tRNA(Arg) + 10 Asn-tRNA(Asn) + 19 Asp-tRNA(Asp) + 2 Cys-tRNA(Cys) + 8 Gln-tRNA(Gln) + 11 Glu-tRNA(Glu) + 22 Gly-tRNA(Gly) + 8 His-tRNA(His) + 25 Ile-tRNA(Ile) + 24 Leu-tRNA(Leu) + 24 Lys-tRNA(Lys) + 12 Met-tRNA(Met) + 11 Phe-tRNA(Phe) + 18 Pro-tRNA(Pro) + 15 Ser-tRNA(Ser) + 16 Thr-tRNA(Thr) + Trp-tRNA(Trp) + 9 Tyr-tRNA(Tyr) + 26 Val-tRNA(Val) → 1142 H+ + 1142 phosphate + 571 ADP + 571 GDP + 14 tRNA(Ala) + 10 tRNA(Arg) + 10 tRNA(Asn) + 19 tRNA(Asp) + 2 tRNA(Cys) + 8 tRNA(Gln) + 11 tRNA(Glu) + 22 tRNA(Gly) + 8 tRNA(His) + 25 tRNA(Ile) + 24 tRNA(Leu) + 24 tRNA(Lys) + 12 tRNA(Met) + 11 tRNA(Phe) + 18 tRNA(Pro) + 15 tRNA(Ser) + 16 tRNA(Thr) + tRNA(Trp) + 9 tRNA(Tyr) + 26 tRNA(Val) + YIL043C_peptide  (cytoplasm)

18547. r_YIL048W_peptide_translation
   4610 H2O + 2305 ATP + 2305 GTP + 65 Ala-tRNA(Ala) + 49 Arg-tRNA(Arg) + 60 Asn-tRNA(Asn) + 73 Asp-tRNA(Asp) + 17 Cys-tRNA(Cys) + 41 Gln-tRNA(Gln) + 60 Glu-tRNA(Glu) + 47 Gly-tRNA(Gly) + 29 His-tRNA(His) + 79 Ile-tRNA(Ile) + 129 Leu-tRNA(Leu) + 68 Lys-tRNA(Lys) + 26 Met-tRNA(Met) + 52 Phe-tRNA(Phe) + 37 Pro-tRNA(Pro) + 104 Ser-tRNA(Ser) + 79 Thr-tRNA(Thr) + 12 Trp-tRNA(Trp) + 44 Tyr-tRNA(Tyr) + 81 Val-tRNA(Val) → 4610 H+ + 4610 phosphate + 2305 ADP + 2305 GDP + 65 tRNA(Ala) + 49 tRNA(Arg) + 60 tRNA(Asn) + 73 tRNA(Asp) + 17 tRNA(Cys) + 41 tRNA(Gln) + 60 tRNA(Glu) + 47 tRNA(Gly) + 29 tRNA(His) + 79 tRNA(Ile) + 129 tRNA(Leu) + 68 tRNA(Lys) + 26 tRNA(Met) + 52 tRNA(Phe) + 37 tRNA(Pro) + 104 tRNA(Ser) + 79 tRNA(Thr) + 12 tRNA(Trp) + 44 tRNA(Tyr) + 81 tRNA(Val) + YIL048W_peptide  (cytoplasm)

18548. r_YIL053W_peptide_translation
   1006 H2O + 503 ATP + 503 GTP + 26 Ala-tRNA(Ala) + 6 Arg-tRNA(Arg) + 9 Asn-tRNA(Asn) + 21 Asp-tRNA(Asp) + 3 Cys-tRNA(Cys) + 3 Gln-tRNA(Gln) + 19 Glu-tRNA(Glu) + 17 Gly-tRNA(Gly) + 6 His-tRNA(His) + 21 Ile-tRNA(Ile) + 17 Leu-tRNA(Leu) + 26 Lys-tRNA(Lys) + 3 Met-tRNA(Met) + 13 Phe-tRNA(Phe) + 15 Pro-tRNA(Pro) + 8 Ser-tRNA(Ser) + 10 Thr-tRNA(Thr) + 5 Trp-tRNA(Trp) + 9 Tyr-tRNA(Tyr) + 14 Val-tRNA(Val) → 1006 H+ + 1006 phosphate + 503 ADP + 503 GDP + 26 tRNA(Ala) + 6 tRNA(Arg) + 9 tRNA(Asn) + 21 tRNA(Asp) + 3 tRNA(Cys) + 3 tRNA(Gln) + 19 tRNA(Glu) + 17 tRNA(Gly) + 6 tRNA(His) + 21 tRNA(Ile) + 17 tRNA(Leu) + 26 tRNA(Lys) + 3 tRNA(Met) + 13 tRNA(Phe) + 15 tRNA(Pro) + 8 tRNA(Ser) + 10 tRNA(Thr) + 5 tRNA(Trp) + 9 tRNA(Tyr) + 14 tRNA(Val) + YIL053W_peptide  (cytoplasm)

18549. r_YIL066C_peptide_translation
   3482 H2O + 1741 ATP + 1741 GTP + 70 Ala-tRNA(Ala) + 39 Arg-tRNA(Arg) + 41 Asn-tRNA(Asn) + 49 Asp-tRNA(Asp) + 13 Cys-tRNA(Cys) + 34 Gln-tRNA(Gln) + 58 Glu-tRNA(Glu) + 48 Gly-tRNA(Gly) + 19 His-tRNA(His) + 58 Ile-tRNA(Ile) + 67 Leu-tRNA(Leu) + 51 Lys-tRNA(Lys) + 27 Met-tRNA(Met) + 31 Phe-tRNA(Phe) + 41 Pro-tRNA(Pro) + 66 Ser-tRNA(Ser) + 61 Thr-tRNA(Thr) + 12 Trp-tRNA(Trp) + 37 Tyr-tRNA(Tyr) + 48 Val-tRNA(Val) → 3482 H+ + 3482 phosphate + 1741 ADP + 1741 GDP + 70 tRNA(Ala) + 39 tRNA(Arg) + 41 tRNA(Asn) + 49 tRNA(Asp) + 13 tRNA(Cys) + 34 tRNA(Gln) + 58 tRNA(Glu) + 48 tRNA(Gly) + 19 tRNA(His) + 58 tRNA(Ile) + 67 tRNA(Leu) + 51 tRNA(Lys) + 27 tRNA(Met) + 31 tRNA(Phe) + 41 tRNA(Pro) + 66 tRNA(Ser) + 61 tRNA(Thr) + 12 tRNA(Trp) + 37 tRNA(Tyr) + 48 tRNA(Val) + YIL066C_peptide  (cytoplasm)

18550. r_YIL074C_peptide_translation
   1882 H2O + 941 ATP + 941 GTP + 38 Ala-tRNA(Ala) + 16 Arg-tRNA(Arg) + 27 Asn-tRNA(Asn) + 22 Asp-tRNA(Asp) + 4 Cys-tRNA(Cys) + 18 Gln-tRNA(Gln) + 28 Glu-tRNA(Glu) + 30 Gly-tRNA(Gly) + 12 His-tRNA(His) + 39 Ile-tRNA(Ile) + 43 Leu-tRNA(Leu) + 27 Lys-tRNA(Lys) + 10 Met-tRNA(Met) + 14 Phe-tRNA(Phe) + 17 Pro-tRNA(Pro) + 47 Ser-tRNA(Ser) + 26 Thr-tRNA(Thr) + 3 Trp-tRNA(Trp) + 14 Tyr-tRNA(Tyr) + 35 Val-tRNA(Val) → 1882 H+ + 1882 phosphate + 941 ADP + 941 GDP + 38 tRNA(Ala) + 16 tRNA(Arg) + 27 tRNA(Asn) + 22 tRNA(Asp) + 4 tRNA(Cys) + 18 tRNA(Gln) + 28 tRNA(Glu) + 30 tRNA(Gly) + 12 tRNA(His) + 39 tRNA(Ile) + 43 tRNA(Leu) + 27 tRNA(Lys) + 10 tRNA(Met) + 14 tRNA(Phe) + 17 tRNA(Pro) + 47 tRNA(Ser) + 26 tRNA(Thr) + 3 tRNA(Trp) + 14 tRNA(Tyr) + 35 tRNA(Val) + YIL074C_peptide  (cytoplasm)

18551. r_YIL078W_peptide_translation
   2942 H2O + 1471 ATP + 1471 GTP + 39 Ala-tRNA(Ala) + 39 Arg-tRNA(Arg) + 32 Asn-tRNA(Asn) + 44 Asp-tRNA(Asp) + 12 Cys-tRNA(Cys) + 27 Gln-tRNA(Gln) + 64 Glu-tRNA(Glu) + 47 Gly-tRNA(Gly) + 19 His-tRNA(His) + 35 Ile-tRNA(Ile) + 62 Leu-tRNA(Leu) + 65 Lys-tRNA(Lys) + 23 Met-tRNA(Met) + 39 Phe-tRNA(Phe) + 28 Pro-tRNA(Pro) + 47 Ser-tRNA(Ser) + 30 Thr-tRNA(Thr) + 13 Trp-tRNA(Trp) + 24 Tyr-tRNA(Tyr) + 46 Val-tRNA(Val) → 2942 H+ + 2942 phosphate + 1471 ADP + 1471 GDP + 39 tRNA(Ala) + 39 tRNA(Arg) + 32 tRNA(Asn) + 44 tRNA(Asp) + 12 tRNA(Cys) + 27 tRNA(Gln) + 64 tRNA(Glu) + 47 tRNA(Gly) + 19 tRNA(His) + 35 tRNA(Ile) + 62 tRNA(Leu) + 65 tRNA(Lys) + 23 tRNA(Met) + 39 tRNA(Phe) + 28 tRNA(Pro) + 47 tRNA(Ser) + 30 tRNA(Thr) + 13 tRNA(Trp) + 24 tRNA(Tyr) + 46 tRNA(Val) + YIL078W_peptide  (cytoplasm)

18552. r_YIL083C_peptide_translation
   1466 H2O + 733 ATP + 733 GTP + 20 Ala-tRNA(Ala) + 16 Arg-tRNA(Arg) + 22 Asn-tRNA(Asn) + 18 Asp-tRNA(Asp) + 2 Cys-tRNA(Cys) + 12 Gln-tRNA(Gln) + 26 Glu-tRNA(Glu) + 14 Gly-tRNA(Gly) + 10 His-tRNA(His) + 24 Ile-tRNA(Ile) + 39 Leu-tRNA(Leu) + 30 Lys-tRNA(Lys) + 7 Met-tRNA(Met) + 18 Phe-tRNA(Phe) + 18 Pro-tRNA(Pro) + 25 Ser-tRNA(Ser) + 26 Thr-tRNA(Thr) + 4 Trp-tRNA(Trp) + 14 Tyr-tRNA(Tyr) + 21 Val-tRNA(Val) → 1466 H+ + 1466 phosphate + 733 ADP + 733 GDP + 20 tRNA(Ala) + 16 tRNA(Arg) + 22 tRNA(Asn) + 18 tRNA(Asp) + 2 tRNA(Cys) + 12 tRNA(Gln) + 26 tRNA(Glu) + 14 tRNA(Gly) + 10 tRNA(His) + 24 tRNA(Ile) + 39 tRNA(Leu) + 30 tRNA(Lys) + 7 tRNA(Met) + 18 tRNA(Phe) + 18 tRNA(Pro) + 25 tRNA(Ser) + 26 tRNA(Thr) + 4 tRNA(Trp) + 14 tRNA(Tyr) + 21 tRNA(Val) + YIL083C_peptide  (cytoplasm)

18553. r_YIL094C_peptide_translation
   1490 H2O + 745 ATP + 745 GTP + 35 Ala-tRNA(Ala) + 20 Arg-tRNA(Arg) + 14 Asn-tRNA(Asn) + 20 Asp-tRNA(Asp) + 5 Cys-tRNA(Cys) + 15 Gln-tRNA(Gln) + 23 Glu-tRNA(Glu) + 32 Gly-tRNA(Gly) + 4 His-tRNA(His) + 29 Ile-tRNA(Ile) + 32 Leu-tRNA(Leu) + 25 Lys-tRNA(Lys) + 6 Met-tRNA(Met) + 11 Phe-tRNA(Phe) + 15 Pro-tRNA(Pro) + 24 Ser-tRNA(Ser) + 22 Thr-tRNA(Thr) + 10 Tyr-tRNA(Tyr) + 30 Val-tRNA(Val) → 1490 H+ + 1490 phosphate + 745 ADP + 745 GDP + 35 tRNA(Ala) + 20 tRNA(Arg) + 14 tRNA(Asn) + 20 tRNA(Asp) + 5 tRNA(Cys) + 15 tRNA(Gln) + 23 tRNA(Glu) + 32 tRNA(Gly) + 4 tRNA(His) + 29 tRNA(Ile) + 32 tRNA(Leu) + 25 tRNA(Lys) + 6 tRNA(Met) + 11 tRNA(Phe) + 15 tRNA(Pro) + 24 tRNA(Ser) + 22 tRNA(Thr) + 10 tRNA(Tyr) + 30 tRNA(Val) + YIL094C_peptide  (cytoplasm)

18554. r_YIL099W_peptide_translation
   2202 H2O + 1101 ATP + 1101 GTP + 37 Ala-tRNA(Ala) + 17 Arg-tRNA(Arg) + 35 Asn-tRNA(Asn) + 37 Asp-tRNA(Asp) + 2 Cys-tRNA(Cys) + 26 Gln-tRNA(Gln) + 22 Glu-tRNA(Glu) + 40 Gly-tRNA(Gly) + 14 His-tRNA(His) + 37 Ile-tRNA(Ile) + 53 Leu-tRNA(Leu) + 18 Lys-tRNA(Lys) + 11 Met-tRNA(Met) + 31 Phe-tRNA(Phe) + 22 Pro-tRNA(Pro) + 48 Ser-tRNA(Ser) + 32 Thr-tRNA(Thr) + 13 Trp-tRNA(Trp) + 24 Tyr-tRNA(Tyr) + 31 Val-tRNA(Val) → 2202 H+ + 2202 phosphate + 1101 ADP + 1101 GDP + 37 tRNA(Ala) + 17 tRNA(Arg) + 35 tRNA(Asn) + 37 tRNA(Asp) + 2 tRNA(Cys) + 26 tRNA(Gln) + 22 tRNA(Glu) + 40 tRNA(Gly) + 14 tRNA(His) + 37 tRNA(Ile) + 53 tRNA(Leu) + 18 tRNA(Lys) + 11 tRNA(Met) + 31 tRNA(Phe) + 22 tRNA(Pro) + 48 tRNA(Ser) + 32 tRNA(Thr) + 13 tRNA(Trp) + 24 tRNA(Tyr) + 31 tRNA(Val) + YIL099W_peptide  (cytoplasm)

18555. r_YIL107C_peptide_translation
   3314 H2O + 1657 ATP + 1657 GTP + 41 Ala-tRNA(Ala) + 49 Arg-tRNA(Arg) + 66 Asn-tRNA(Asn) + 60 Asp-tRNA(Asp) + 4 Cys-tRNA(Cys) + 24 Gln-tRNA(Gln) + 44 Glu-tRNA(Glu) + 40 Gly-tRNA(Gly) + 17 His-tRNA(His) + 48 Ile-tRNA(Ile) + 72 Leu-tRNA(Leu) + 62 Lys-tRNA(Lys) + 17 Met-tRNA(Met) + 30 Phe-tRNA(Phe) + 51 Pro-tRNA(Pro) + 81 Ser-tRNA(Ser) + 47 Thr-tRNA(Thr) + 6 Trp-tRNA(Trp) + 29 Tyr-tRNA(Tyr) + 40 Val-tRNA(Val) → 3314 H+ + 3314 phosphate + 1657 ADP + 1657 GDP + 41 tRNA(Ala) + 49 tRNA(Arg) + 66 tRNA(Asn) + 60 tRNA(Asp) + 4 tRNA(Cys) + 24 tRNA(Gln) + 44 tRNA(Glu) + 40 tRNA(Gly) + 17 tRNA(His) + 48 tRNA(Ile) + 72 tRNA(Leu) + 62 tRNA(Lys) + 17 tRNA(Met) + 30 tRNA(Phe) + 51 tRNA(Pro) + 81 tRNA(Ser) + 47 tRNA(Thr) + 6 tRNA(Trp) + 29 tRNA(Tyr) + 40 tRNA(Val) + YIL107C_peptide  (cytoplasm)

18556. r_YIL111W_peptide_translation
   610 H2O + 305 ATP + 305 GTP + 9 Ala-tRNA(Ala) + 9 Arg-tRNA(Arg) + 9 Asn-tRNA(Asn) + 4 Asp-tRNA(Asp) + 6 Gln-tRNA(Gln) + 11 Glu-tRNA(Glu) + 13 Gly-tRNA(Gly) + His-tRNA(His) + 5 Ile-tRNA(Ile) + 18 Leu-tRNA(Leu) + 14 Lys-tRNA(Lys) + 4 Met-tRNA(Met) + 5 Phe-tRNA(Phe) + 8 Pro-tRNA(Pro) + 8 Ser-tRNA(Ser) + 12 Thr-tRNA(Thr) + 6 Trp-tRNA(Trp) + 4 Tyr-tRNA(Tyr) + 6 Val-tRNA(Val) → 610 H+ + 610 phosphate + 305 ADP + 305 GDP + 9 tRNA(Ala) + 9 tRNA(Arg) + 9 tRNA(Asn) + 4 tRNA(Asp) + 6 tRNA(Gln) + 11 tRNA(Glu) + 13 tRNA(Gly) + tRNA(His) + 5 tRNA(Ile) + 18 tRNA(Leu) + 14 tRNA(Lys) + 4 tRNA(Met) + 5 tRNA(Phe) + 8 tRNA(Pro) + 8 tRNA(Ser) + 12 tRNA(Thr) + 6 tRNA(Trp) + 4 tRNA(Tyr) + 6 tRNA(Val) + YIL111W_peptide  (cytoplasm)

18557. r_YIL116W_peptide_translation
   1546 H2O + 773 ATP + 773 GTP + 28 Ala-tRNA(Ala) + 14 Arg-tRNA(Arg) + 24 Asn-tRNA(Asn) + 22 Asp-tRNA(Asp) + 9 Cys-tRNA(Cys) + 9 Gln-tRNA(Gln) + 23 Glu-tRNA(Glu) + 23 Gly-tRNA(Gly) + 5 His-tRNA(His) + 22 Ile-tRNA(Ile) + 46 Leu-tRNA(Leu) + 28 Lys-tRNA(Lys) + 10 Met-tRNA(Met) + 10 Phe-tRNA(Phe) + 17 Pro-tRNA(Pro) + 22 Ser-tRNA(Ser) + 27 Thr-tRNA(Thr) + Trp-tRNA(Trp) + 18 Tyr-tRNA(Tyr) + 28 Val-tRNA(Val) → 1546 H+ + 1546 phosphate + 773 ADP + 773 GDP + 28 tRNA(Ala) + 14 tRNA(Arg) + 24 tRNA(Asn) + 22 tRNA(Asp) + 9 tRNA(Cys) + 9 tRNA(Gln) + 23 tRNA(Glu) + 23 tRNA(Gly) + 5 tRNA(His) + 22 tRNA(Ile) + 46 tRNA(Leu) + 28 tRNA(Lys) + 10 tRNA(Met) + 10 tRNA(Phe) + 17 tRNA(Pro) + 22 tRNA(Ser) + 27 tRNA(Thr) + tRNA(Trp) + 18 tRNA(Tyr) + 28 tRNA(Val) + YIL116W_peptide  (cytoplasm)

18558. r_YIL124W_peptide_translation
   1194 H2O + 597 ATP + 597 GTP + 29 Ala-tRNA(Ala) + 12 Arg-tRNA(Arg) + 16 Asn-tRNA(Asn) + 16 Asp-tRNA(Asp) + 4 Cys-tRNA(Cys) + 9 Gln-tRNA(Gln) + 14 Glu-tRNA(Glu) + 20 Gly-tRNA(Gly) + 3 His-tRNA(His) + 18 Ile-tRNA(Ile) + 25 Leu-tRNA(Leu) + 27 Lys-tRNA(Lys) + 9 Met-tRNA(Met) + 17 Phe-tRNA(Phe) + 15 Pro-tRNA(Pro) + 19 Ser-tRNA(Ser) + 13 Thr-tRNA(Thr) + Trp-tRNA(Trp) + 11 Tyr-tRNA(Tyr) + 20 Val-tRNA(Val) → 1194 H+ + 1194 phosphate + 597 ADP + 597 GDP + 29 tRNA(Ala) + 12 tRNA(Arg) + 16 tRNA(Asn) + 16 tRNA(Asp) + 4 tRNA(Cys) + 9 tRNA(Gln) + 14 tRNA(Glu) + 20 tRNA(Gly) + 3 tRNA(His) + 18 tRNA(Ile) + 25 tRNA(Leu) + 27 tRNA(Lys) + 9 tRNA(Met) + 17 tRNA(Phe) + 15 tRNA(Pro) + 19 tRNA(Ser) + 13 tRNA(Thr) + tRNA(Trp) + 11 tRNA(Tyr) + 20 tRNA(Val) + YIL124W_peptide  (cytoplasm)

18559. r_YIL125W_peptide_translation
   4062 H2O + 2031 ATP + 2031 GTP + 63 Ala-tRNA(Ala) + 49 Arg-tRNA(Arg) + 41 Asn-tRNA(Asn) + 53 Asp-tRNA(Asp) + 7 Cys-tRNA(Cys) + 46 Gln-tRNA(Gln) + 71 Glu-tRNA(Glu) + 70 Gly-tRNA(Gly) + 34 His-tRNA(His) + 46 Ile-tRNA(Ile) + 98 Leu-tRNA(Leu) + 70 Lys-tRNA(Lys) + 13 Met-tRNA(Met) + 50 Phe-tRNA(Phe) + 51 Pro-tRNA(Pro) + 80 Ser-tRNA(Ser) + 62 Thr-tRNA(Thr) + 17 Trp-tRNA(Trp) + 34 Tyr-tRNA(Tyr) + 60 Val-tRNA(Val) → 4062 H+ + 4062 phosphate + 2031 ADP + 2031 GDP + 63 tRNA(Ala) + 49 tRNA(Arg) + 41 tRNA(Asn) + 53 tRNA(Asp) + 7 tRNA(Cys) + 46 tRNA(Gln) + 71 tRNA(Glu) + 70 tRNA(Gly) + 34 tRNA(His) + 46 tRNA(Ile) + 98 tRNA(Leu) + 70 tRNA(Lys) + 13 tRNA(Met) + 50 tRNA(Phe) + 51 tRNA(Pro) + 80 tRNA(Ser) + 62 tRNA(Thr) + 17 tRNA(Trp) + 34 tRNA(Tyr) + 60 tRNA(Val) + YIL125W_peptide  (cytoplasm)

18560. r_YIL134W_peptide_translation
   1250 H2O + 625 ATP + 625 GTP + 20 Ala-tRNA(Ala) + 14 Arg-tRNA(Arg) + 15 Asn-tRNA(Asn) + 7 Asp-tRNA(Asp) + 2 Cys-tRNA(Cys) + 14 Gln-tRNA(Gln) + 10 Glu-tRNA(Glu) + 27 Gly-tRNA(Gly) + 6 His-tRNA(His) + 20 Ile-tRNA(Ile) + 42 Leu-tRNA(Leu) + 21 Lys-tRNA(Lys) + 8 Met-tRNA(Met) + 12 Phe-tRNA(Phe) + 9 Pro-tRNA(Pro) + 25 Ser-tRNA(Ser) + 20 Thr-tRNA(Thr) + 4 Trp-tRNA(Trp) + 13 Tyr-tRNA(Tyr) + 23 Val-tRNA(Val) → 1250 H+ + 1250 phosphate + 625 ADP + 625 GDP + 20 tRNA(Ala) + 14 tRNA(Arg) + 15 tRNA(Asn) + 7 tRNA(Asp) + 2 tRNA(Cys) + 14 tRNA(Gln) + 10 tRNA(Glu) + 27 tRNA(Gly) + 6 tRNA(His) + 20 tRNA(Ile) + 42 tRNA(Leu) + 21 tRNA(Lys) + 8 tRNA(Met) + 12 tRNA(Phe) + 9 tRNA(Pro) + 25 tRNA(Ser) + 20 tRNA(Thr) + 4 tRNA(Trp) + 13 tRNA(Tyr) + 23 tRNA(Val) + YIL134W_peptide  (cytoplasm)

18561. r_YIL145C_peptide_translation
   1242 H2O + 621 ATP + 621 GTP + 15 Ala-tRNA(Ala) + 17 Arg-tRNA(Arg) + 15 Asn-tRNA(Asn) + 19 Asp-tRNA(Asp) + 4 Cys-tRNA(Cys) + 14 Gln-tRNA(Gln) + 21 Glu-tRNA(Glu) + 13 Gly-tRNA(Gly) + 5 His-tRNA(His) + 22 Ile-tRNA(Ile) + 29 Leu-tRNA(Leu) + 15 Lys-tRNA(Lys) + 8 Met-tRNA(Met) + 15 Phe-tRNA(Phe) + 16 Pro-tRNA(Pro) + 20 Ser-tRNA(Ser) + 19 Thr-tRNA(Thr) + 2 Trp-tRNA(Trp) + 9 Tyr-tRNA(Tyr) + 32 Val-tRNA(Val) → 1242 H+ + 1242 phosphate + 621 ADP + 621 GDP + 15 tRNA(Ala) + 17 tRNA(Arg) + 15 tRNA(Asn) + 19 tRNA(Asp) + 4 tRNA(Cys) + 14 tRNA(Gln) + 21 tRNA(Glu) + 13 tRNA(Gly) + 5 tRNA(His) + 22 tRNA(Ile) + 29 tRNA(Leu) + 15 tRNA(Lys) + 8 tRNA(Met) + 15 tRNA(Phe) + 16 tRNA(Pro) + 20 tRNA(Ser) + 19 tRNA(Thr) + 2 tRNA(Trp) + 9 tRNA(Tyr) + 32 tRNA(Val) + YIL145C_peptide  (cytoplasm)

18562. r_YIL155C_peptide_translation
   2602 H2O + 1301 ATP + 1301 GTP + 53 Ala-tRNA(Ala) + 30 Arg-tRNA(Arg) + 33 Asn-tRNA(Asn) + 36 Asp-tRNA(Asp) + 8 Cys-tRNA(Cys) + 21 Gln-tRNA(Gln) + 34 Glu-tRNA(Glu) + 40 Gly-tRNA(Gly) + 13 His-tRNA(His) + 32 Ile-tRNA(Ile) + 60 Leu-tRNA(Leu) + 42 Lys-tRNA(Lys) + 19 Met-tRNA(Met) + 29 Phe-tRNA(Phe) + 32 Pro-tRNA(Pro) + 41 Ser-tRNA(Ser) + 46 Thr-tRNA(Thr) + 9 Trp-tRNA(Trp) + 23 Tyr-tRNA(Tyr) + 49 Val-tRNA(Val) → 2602 H+ + 2602 phosphate + 1301 ADP + 1301 GDP + 53 tRNA(Ala) + 30 tRNA(Arg) + 33 tRNA(Asn) + 36 tRNA(Asp) + 8 tRNA(Cys) + 21 tRNA(Gln) + 34 tRNA(Glu) + 40 tRNA(Gly) + 13 tRNA(His) + 32 tRNA(Ile) + 60 tRNA(Leu) + 42 tRNA(Lys) + 19 tRNA(Met) + 29 tRNA(Phe) + 32 tRNA(Pro) + 41 tRNA(Ser) + 46 tRNA(Thr) + 9 tRNA(Trp) + 23 tRNA(Tyr) + 49 tRNA(Val) + YIL155C_peptide  (cytoplasm)

18563. r_YIL160C_peptide_translation
   1674 H2O + 837 ATP + 837 GTP + 44 Ala-tRNA(Ala) + 19 Arg-tRNA(Arg) + 28 Asn-tRNA(Asn) + 19 Asp-tRNA(Asp) + 8 Cys-tRNA(Cys) + 16 Gln-tRNA(Gln) + 26 Glu-tRNA(Glu) + 38 Gly-tRNA(Gly) + 4 His-tRNA(His) + 33 Ile-tRNA(Ile) + 37 Leu-tRNA(Leu) + 27 Lys-tRNA(Lys) + 9 Met-tRNA(Met) + 14 Phe-tRNA(Phe) + 19 Pro-tRNA(Pro) + 24 Ser-tRNA(Ser) + 15 Thr-tRNA(Thr) + 9 Tyr-tRNA(Tyr) + 29 Val-tRNA(Val) → 1674 H+ + 1674 phosphate + 837 ADP + 837 GDP + 44 tRNA(Ala) + 19 tRNA(Arg) + 28 tRNA(Asn) + 19 tRNA(Asp) + 8 tRNA(Cys) + 16 tRNA(Gln) + 26 tRNA(Glu) + 38 tRNA(Gly) + 4 tRNA(His) + 33 tRNA(Ile) + 37 tRNA(Leu) + 27 tRNA(Lys) + 9 tRNA(Met) + 14 tRNA(Phe) + 19 tRNA(Pro) + 24 tRNA(Ser) + 15 tRNA(Thr) + 9 tRNA(Tyr) + 29 tRNA(Val) + YIL160C_peptide  (cytoplasm)

18564. r_YIL162W_peptide_translation
   2134 H2O + 1067 ATP + 1067 GTP + 34 Ala-tRNA(Ala) + 13 Arg-tRNA(Arg) + 44 Asn-tRNA(Asn) + 32 Asp-tRNA(Asp) + 2 Cys-tRNA(Cys) + 19 Gln-tRNA(Gln) + 30 Glu-tRNA(Glu) + 31 Gly-tRNA(Gly) + 4 His-tRNA(His) + 19 Ile-tRNA(Ile) + 39 Leu-tRNA(Leu) + 26 Lys-tRNA(Lys) + 12 Met-tRNA(Met) + 39 Phe-tRNA(Phe) + 26 Pro-tRNA(Pro) + 48 Ser-tRNA(Ser) + 39 Thr-tRNA(Thr) + 16 Trp-tRNA(Trp) + 31 Tyr-tRNA(Tyr) + 29 Val-tRNA(Val) → 2134 H+ + 2134 phosphate + 1067 ADP + 1067 GDP + 34 tRNA(Ala) + 13 tRNA(Arg) + 44 tRNA(Asn) + 32 tRNA(Asp) + 2 tRNA(Cys) + 19 tRNA(Gln) + 30 tRNA(Glu) + 31 tRNA(Gly) + 4 tRNA(His) + 19 tRNA(Ile) + 39 tRNA(Leu) + 26 tRNA(Lys) + 12 tRNA(Met) + 39 tRNA(Phe) + 26 tRNA(Pro) + 48 tRNA(Ser) + 39 tRNA(Thr) + 16 tRNA(Trp) + 31 tRNA(Tyr) + 29 tRNA(Val) + YIL162W_peptide  (cytoplasm)

18565. r_YIL172C_peptide_translation
   2362 H2O + 1181 ATP + 1181 GTP + 29 Ala-tRNA(Ala) + 30 Arg-tRNA(Arg) + 36 Asn-tRNA(Asn) + 42 Asp-tRNA(Asp) + 5 Cys-tRNA(Cys) + 11 Gln-tRNA(Gln) + 50 Glu-tRNA(Glu) + 33 Gly-tRNA(Gly) + 14 His-tRNA(His) + 34 Ile-tRNA(Ile) + 38 Leu-tRNA(Leu) + 44 Lys-tRNA(Lys) + 11 Met-tRNA(Met) + 36 Phe-tRNA(Phe) + 30 Pro-tRNA(Pro) + 50 Ser-tRNA(Ser) + 29 Thr-tRNA(Thr) + 20 Trp-tRNA(Trp) + 27 Tyr-tRNA(Tyr) + 21 Val-tRNA(Val) → 2362 H+ + 2362 phosphate + 1181 ADP + 1181 GDP + 29 tRNA(Ala) + 30 tRNA(Arg) + 36 tRNA(Asn) + 42 tRNA(Asp) + 5 tRNA(Cys) + 11 tRNA(Gln) + 50 tRNA(Glu) + 33 tRNA(Gly) + 14 tRNA(His) + 34 tRNA(Ile) + 38 tRNA(Leu) + 44 tRNA(Lys) + 11 tRNA(Met) + 36 tRNA(Phe) + 30 tRNA(Pro) + 50 tRNA(Ser) + 29 tRNA(Thr) + 20 tRNA(Trp) + 27 tRNA(Tyr) + 21 tRNA(Val) + YIL172C_peptide  (cytoplasm)

18566. r_YIR027C_peptide_translation
   1846 H2O + 923 ATP + 923 GTP + 29 Ala-tRNA(Ala) + 15 Arg-tRNA(Arg) + 19 Asn-tRNA(Asn) + 21 Asp-tRNA(Asp) + 11 Cys-tRNA(Cys) + 14 Gln-tRNA(Gln) + 30 Glu-tRNA(Glu) + 38 Gly-tRNA(Gly) + 15 His-tRNA(His) + 30 Ile-tRNA(Ile) + 41 Leu-tRNA(Leu) + 23 Lys-tRNA(Lys) + 11 Met-tRNA(Met) + 16 Phe-tRNA(Phe) + 29 Pro-tRNA(Pro) + 33 Ser-tRNA(Ser) + 33 Thr-tRNA(Thr) + 6 Trp-tRNA(Trp) + 10 Tyr-tRNA(Tyr) + 37 Val-tRNA(Val) → 1846 H+ + 1846 phosphate + 923 ADP + 923 GDP + 29 tRNA(Ala) + 15 tRNA(Arg) + 19 tRNA(Asn) + 21 tRNA(Asp) + 11 tRNA(Cys) + 14 tRNA(Gln) + 30 tRNA(Glu) + 38 tRNA(Gly) + 15 tRNA(His) + 30 tRNA(Ile) + 41 tRNA(Leu) + 23 tRNA(Lys) + 11 tRNA(Met) + 16 tRNA(Phe) + 29 tRNA(Pro) + 33 tRNA(Ser) + 33 tRNA(Thr) + 6 tRNA(Trp) + 10 tRNA(Tyr) + 37 tRNA(Val) + YIR027C_peptide  (cytoplasm)

18567. r_YIR028W_peptide_translation
   2546 H2O + 1273 ATP + 1273 GTP + 54 Ala-tRNA(Ala) + 23 Arg-tRNA(Arg) + 36 Asn-tRNA(Asn) + 23 Asp-tRNA(Asp) + 14 Cys-tRNA(Cys) + 12 Gln-tRNA(Gln) + 22 Glu-tRNA(Glu) + 42 Gly-tRNA(Gly) + 8 His-tRNA(His) + 51 Ile-tRNA(Ile) + 57 Leu-tRNA(Leu) + 25 Lys-tRNA(Lys) + 12 Met-tRNA(Met) + 55 Phe-tRNA(Phe) + 28 Pro-tRNA(Pro) + 44 Ser-tRNA(Ser) + 32 Thr-tRNA(Thr) + 22 Trp-tRNA(Trp) + 29 Tyr-tRNA(Tyr) + 47 Val-tRNA(Val) → 2546 H+ + 2546 phosphate + 1273 ADP + 1273 GDP + 54 tRNA(Ala) + 23 tRNA(Arg) + 36 tRNA(Asn) + 23 tRNA(Asp) + 14 tRNA(Cys) + 12 tRNA(Gln) + 22 tRNA(Glu) + 42 tRNA(Gly) + 8 tRNA(His) + 51 tRNA(Ile) + 57 tRNA(Leu) + 25 tRNA(Lys) + 12 tRNA(Met) + 55 tRNA(Phe) + 28 tRNA(Pro) + 44 tRNA(Ser) + 32 tRNA(Thr) + 22 tRNA(Trp) + 29 tRNA(Tyr) + 47 tRNA(Val) + YIR028W_peptide  (cytoplasm)

18568. r_YIR029W_peptide_translation
   1378 H2O + 689 ATP + 689 GTP + 19 Ala-tRNA(Ala) + 20 Arg-tRNA(Arg) + 11 Asn-tRNA(Asn) + 21 Asp-tRNA(Asp) + 3 Cys-tRNA(Cys) + 7 Gln-tRNA(Gln) + 29 Glu-tRNA(Glu) + 33 Gly-tRNA(Gly) + 13 His-tRNA(His) + 28 Ile-tRNA(Ile) + 18 Leu-tRNA(Leu) + 22 Lys-tRNA(Lys) + 6 Met-tRNA(Met) + 18 Phe-tRNA(Phe) + 13 Pro-tRNA(Pro) + 23 Ser-tRNA(Ser) + 15 Thr-tRNA(Thr) + 9 Trp-tRNA(Trp) + 9 Tyr-tRNA(Tyr) + 27 Val-tRNA(Val) → 1378 H+ + 1378 phosphate + 689 ADP + 689 GDP + 19 tRNA(Ala) + 20 tRNA(Arg) + 11 tRNA(Asn) + 21 tRNA(Asp) + 3 tRNA(Cys) + 7 tRNA(Gln) + 29 tRNA(Glu) + 33 tRNA(Gly) + 13 tRNA(His) + 28 tRNA(Ile) + 18 tRNA(Leu) + 22 tRNA(Lys) + 6 tRNA(Met) + 18 tRNA(Phe) + 13 tRNA(Pro) + 23 tRNA(Ser) + 15 tRNA(Thr) + 9 tRNA(Trp) + 9 tRNA(Tyr) + 27 tRNA(Val) + YIR029W_peptide  (cytoplasm)

18569. r_YIR031C_peptide_translation
   2222 H2O + 1111 ATP + 1111 GTP + 40 Ala-tRNA(Ala) + 27 Arg-tRNA(Arg) + 30 Asn-tRNA(Asn) + 36 Asp-tRNA(Asp) + 6 Cys-tRNA(Cys) + 17 Gln-tRNA(Gln) + 33 Glu-tRNA(Glu) + 27 Gly-tRNA(Gly) + 15 His-tRNA(His) + 40 Ile-tRNA(Ile) + 52 Leu-tRNA(Leu) + 34 Lys-tRNA(Lys) + 19 Met-tRNA(Met) + 22 Phe-tRNA(Phe) + 31 Pro-tRNA(Pro) + 30 Ser-tRNA(Ser) + 37 Thr-tRNA(Thr) + 8 Trp-tRNA(Trp) + 19 Tyr-tRNA(Tyr) + 32 Val-tRNA(Val) → 2222 H+ + 2222 phosphate + 1111 ADP + 1111 GDP + 40 tRNA(Ala) + 27 tRNA(Arg) + 30 tRNA(Asn) + 36 tRNA(Asp) + 6 tRNA(Cys) + 17 tRNA(Gln) + 33 tRNA(Glu) + 27 tRNA(Gly) + 15 tRNA(His) + 40 tRNA(Ile) + 52 tRNA(Leu) + 34 tRNA(Lys) + 19 tRNA(Met) + 22 tRNA(Phe) + 31 tRNA(Pro) + 30 tRNA(Ser) + 37 tRNA(Thr) + 8 tRNA(Trp) + 19 tRNA(Tyr) + 32 tRNA(Val) + YIR031C_peptide  (cytoplasm)

18570. r_YIR032C_peptide_translation
   786 H2O + 393 ATP + 393 GTP + 10 Ala-tRNA(Ala) + 6 Arg-tRNA(Arg) + 9 Asn-tRNA(Asn) + 8 Asp-tRNA(Asp) + 5 Cys-tRNA(Cys) + 9 Gln-tRNA(Gln) + 17 Glu-tRNA(Glu) + 11 Gly-tRNA(Gly) + 6 His-tRNA(His) + 12 Ile-tRNA(Ile) + 16 Leu-tRNA(Leu) + 11 Lys-tRNA(Lys) + 5 Met-tRNA(Met) + 7 Phe-tRNA(Phe) + 10 Pro-tRNA(Pro) + 15 Ser-tRNA(Ser) + 14 Thr-tRNA(Thr) + 2 Trp-tRNA(Trp) + 5 Tyr-tRNA(Tyr) + 18 Val-tRNA(Val) → 786 H+ + 786 phosphate + 393 ADP + 393 GDP + 10 tRNA(Ala) + 6 tRNA(Arg) + 9 tRNA(Asn) + 8 tRNA(Asp) + 5 tRNA(Cys) + 9 tRNA(Gln) + 17 tRNA(Glu) + 11 tRNA(Gly) + 6 tRNA(His) + 12 tRNA(Ile) + 16 tRNA(Leu) + 11 tRNA(Lys) + 5 tRNA(Met) + 7 tRNA(Phe) + 10 tRNA(Pro) + 15 tRNA(Ser) + 14 tRNA(Thr) + 2 tRNA(Trp) + 5 tRNA(Tyr) + 18 tRNA(Val) + YIR032C_peptide  (cytoplasm)

18571. r_YIR034C_peptide_translation
   1498 H2O + 749 ATP + 749 GTP + 37 Ala-tRNA(Ala) + 22 Arg-tRNA(Arg) + 14 Asn-tRNA(Asn) + 22 Asp-tRNA(Asp) + 4 Cys-tRNA(Cys) + 9 Gln-tRNA(Gln) + 18 Glu-tRNA(Glu) + 21 Gly-tRNA(Gly) + 11 His-tRNA(His) + 25 Ile-tRNA(Ile) + 35 Leu-tRNA(Leu) + 26 Lys-tRNA(Lys) + 5 Met-tRNA(Met) + 17 Phe-tRNA(Phe) + 28 Pro-tRNA(Pro) + 17 Ser-tRNA(Ser) + 25 Thr-tRNA(Thr) + 5 Trp-tRNA(Trp) + 9 Tyr-tRNA(Tyr) + 24 Val-tRNA(Val) → 1498 H+ + 1498 phosphate + 749 ADP + 749 GDP + 37 tRNA(Ala) + 22 tRNA(Arg) + 14 tRNA(Asn) + 22 tRNA(Asp) + 4 tRNA(Cys) + 9 tRNA(Gln) + 18 tRNA(Glu) + 21 tRNA(Gly) + 11 tRNA(His) + 25 tRNA(Ile) + 35 tRNA(Leu) + 26 tRNA(Lys) + 5 tRNA(Met) + 17 tRNA(Phe) + 28 tRNA(Pro) + 17 tRNA(Ser) + 25 tRNA(Thr) + 5 tRNA(Trp) + 9 tRNA(Tyr) + 24 tRNA(Val) + YIR034C_peptide  (cytoplasm)

18572. r_YIR036C_peptide_translation
   1058 H2O + 529 ATP + 529 GTP + 20 Ala-tRNA(Ala) + 13 Arg-tRNA(Arg) + 8 Asn-tRNA(Asn) + 15 Asp-tRNA(Asp) + 4 Cys-tRNA(Cys) + 13 Gln-tRNA(Gln) + 16 Glu-tRNA(Glu) + 21 Gly-tRNA(Gly) + 3 His-tRNA(His) + 16 Ile-tRNA(Ile) + 27 Leu-tRNA(Leu) + 16 Lys-tRNA(Lys) + 7 Met-tRNA(Met) + 8 Phe-tRNA(Phe) + 12 Pro-tRNA(Pro) + 21 Ser-tRNA(Ser) + 9 Thr-tRNA(Thr) + 2 Trp-tRNA(Trp) + 8 Tyr-tRNA(Tyr) + 25 Val-tRNA(Val) → 1058 H+ + 1058 phosphate + 529 ADP + 529 GDP + 20 tRNA(Ala) + 13 tRNA(Arg) + 8 tRNA(Asn) + 15 tRNA(Asp) + 4 tRNA(Cys) + 13 tRNA(Gln) + 16 tRNA(Glu) + 21 tRNA(Gly) + 3 tRNA(His) + 16 tRNA(Ile) + 27 tRNA(Leu) + 16 tRNA(Lys) + 7 tRNA(Met) + 8 tRNA(Phe) + 12 tRNA(Pro) + 21 tRNA(Ser) + 9 tRNA(Thr) + 2 tRNA(Trp) + 8 tRNA(Tyr) + 25 tRNA(Val) + YIR036C_peptide  (cytoplasm)

18573. r_YIR037W_peptide_translation
   658 H2O + 329 ATP + 329 GTP + 4 Ala-tRNA(Ala) + 3 Arg-tRNA(Arg) + 6 Asn-tRNA(Asn) + 7 Asp-tRNA(Asp) + 3 Cys-tRNA(Cys) + 8 Gln-tRNA(Gln) + 15 Glu-tRNA(Glu) + 14 Gly-tRNA(Gly) + His-tRNA(His) + 8 Ile-tRNA(Ile) + 14 Leu-tRNA(Leu) + 21 Lys-tRNA(Lys) + 4 Met-tRNA(Met) + 12 Phe-tRNA(Phe) + 9 Pro-tRNA(Pro) + 10 Ser-tRNA(Ser) + 5 Thr-tRNA(Thr) + Trp-tRNA(Trp) + 8 Tyr-tRNA(Tyr) + 11 Val-tRNA(Val) → 658 H+ + 658 phosphate + 329 ADP + 329 GDP + 4 tRNA(Ala) + 3 tRNA(Arg) + 6 tRNA(Asn) + 7 tRNA(Asp) + 3 tRNA(Cys) + 8 tRNA(Gln) + 15 tRNA(Glu) + 14 tRNA(Gly) + tRNA(His) + 8 tRNA(Ile) + 14 tRNA(Leu) + 21 tRNA(Lys) + 4 tRNA(Met) + 12 tRNA(Phe) + 9 tRNA(Pro) + 10 tRNA(Ser) + 5 tRNA(Thr) + tRNA(Trp) + 8 tRNA(Tyr) + 11 tRNA(Val) + YIR037W_peptide  (cytoplasm)

18574. r_YIR038C_peptide_translation
   942 H2O + 471 ATP + 471 GTP + 18 Ala-tRNA(Ala) + 9 Arg-tRNA(Arg) + 7 Asn-tRNA(Asn) + 14 Asp-tRNA(Asp) + 8 Gln-tRNA(Gln) + 17 Glu-tRNA(Glu) + 11 Gly-tRNA(Gly) + 7 His-tRNA(His) + 16 Ile-tRNA(Ile) + 26 Leu-tRNA(Leu) + 19 Lys-tRNA(Lys) + 7 Met-tRNA(Met) + 14 Phe-tRNA(Phe) + 13 Pro-tRNA(Pro) + 21 Ser-tRNA(Ser) + 3 Thr-tRNA(Thr) + 3 Trp-tRNA(Trp) + 11 Tyr-tRNA(Tyr) + 11 Val-tRNA(Val) → 942 H+ + 942 phosphate + 471 ADP + 471 GDP + 18 tRNA(Ala) + 9 tRNA(Arg) + 7 tRNA(Asn) + 14 tRNA(Asp) + 8 tRNA(Gln) + 17 tRNA(Glu) + 11 tRNA(Gly) + 7 tRNA(His) + 16 tRNA(Ile) + 26 tRNA(Leu) + 19 tRNA(Lys) + 7 tRNA(Met) + 14 tRNA(Phe) + 13 tRNA(Pro) + 21 tRNA(Ser) + 3 tRNA(Thr) + 3 tRNA(Trp) + 11 tRNA(Tyr) + 11 tRNA(Val) + YIR038C_peptide  (cytoplasm)

18575. r_YJL003W_peptide_translation
   478 H2O + 239 ATP + 239 GTP + 6 Ala-tRNA(Ala) + 10 Arg-tRNA(Arg) + 3 Asn-tRNA(Asn) + 5 Asp-tRNA(Asp) + Cys-tRNA(Cys) + 6 Gln-tRNA(Gln) + 13 Glu-tRNA(Glu) + 6 Gly-tRNA(Gly) + His-tRNA(His) + 6 Ile-tRNA(Ile) + 11 Leu-tRNA(Leu) + 11 Lys-tRNA(Lys) + 2 Met-tRNA(Met) + 9 Phe-tRNA(Phe) + 3 Pro-tRNA(Pro) + 10 Ser-tRNA(Ser) + 2 Thr-tRNA(Thr) + 3 Trp-tRNA(Trp) + 5 Tyr-tRNA(Tyr) + 6 Val-tRNA(Val) → 478 H+ + 478 phosphate + 239 ADP + 239 GDP + 6 tRNA(Ala) + 10 tRNA(Arg) + 3 tRNA(Asn) + 5 tRNA(Asp) + tRNA(Cys) + 6 tRNA(Gln) + 13 tRNA(Glu) + 6 tRNA(Gly) + tRNA(His) + 6 tRNA(Ile) + 11 tRNA(Leu) + 11 tRNA(Lys) + 2 tRNA(Met) + 9 tRNA(Phe) + 3 tRNA(Pro) + 10 tRNA(Ser) + 2 tRNA(Thr) + 3 tRNA(Trp) + 5 tRNA(Tyr) + 6 tRNA(Val) + YJL003W_peptide  (cytoplasm)

18576. r_YJL005W_peptide_translation
   8110 H2O + 4055 ATP + 4055 GTP + 94 Ala-tRNA(Ala) + 102 Arg-tRNA(Arg) + 155 Asn-tRNA(Asn) + 125 Asp-tRNA(Asp) + 20 Cys-tRNA(Cys) + 63 Gln-tRNA(Gln) + 118 Glu-tRNA(Glu) + 82 Gly-tRNA(Gly) + 55 His-tRNA(His) + 112 Ile-tRNA(Ile) + 211 Leu-tRNA(Leu) + 135 Lys-tRNA(Lys) + 52 Met-tRNA(Met) + 74 Phe-tRNA(Phe) + 87 Pro-tRNA(Pro) + 241 Ser-tRNA(Ser) + 133 Thr-tRNA(Thr) + 12 Trp-tRNA(Trp) + 55 Tyr-tRNA(Tyr) + 101 Val-tRNA(Val) → 8110 H+ + 8110 phosphate + 4055 ADP + 4055 GDP + 94 tRNA(Ala) + 102 tRNA(Arg) + 155 tRNA(Asn) + 125 tRNA(Asp) + 20 tRNA(Cys) + 63 tRNA(Gln) + 118 tRNA(Glu) + 82 tRNA(Gly) + 55 tRNA(His) + 112 tRNA(Ile) + 211 tRNA(Leu) + 135 tRNA(Lys) + 52 tRNA(Met) + 74 tRNA(Phe) + 87 tRNA(Pro) + 241 tRNA(Ser) + 133 tRNA(Thr) + 12 tRNA(Trp) + 55 tRNA(Tyr) + 101 tRNA(Val) + YJL005W_peptide  (cytoplasm)